AGORA2 Acinetobacter baumannii AB 2008 23 07 01 7: ROS detoxification
Organism: Acinetobacter baumannii AB 2008 23 07 01 7
3 reactions and 9 genes.

reaction | equation | compartment | EC | gene rule | PMID
SPODM: Superoxide Dismutase | 2 H+ + 2 superoxide → Hydrogen peroxide + O2 | cytosol | 1.15.1.1 | Acinetobacter_baumannii_AB_2008_23_07_01_7__.RAST.CDS.3877 or Acinetobacter_baumannii_AB_2008_23_07_01_7__.RAST.CDS.3110 | -
THIORDXi: hydrogen peroxide reductase (thioredoxin) | Hydrogen peroxide + Reduced thioredoxin → 2 H2O + Oxidized thioredoxin | cytosol | 1.11.1.7 | Acinetobacter_baumannii_AB_2008_23_07_01_7__.RAST.CDS.1664 or Acinetobacter_baumannii_AB_2008_23_07_01_7__.RAST.CDS.854 | -
r0010: Hydrogen-Peroxide:Hydrogen-Peroxide Oxidoreductase Ec:1.11.1.6 | 2 Hydrogen peroxide → 2 H2O + O2 | cytosol | 1.11.1.6 | Acinetobacter_baumannii_AB_2008_23_07_01_7__.RAST.CDS.3270 or Acinetobacter_baumannii_AB_2008_23_07_01_7__.RAST.CDS.2912 or Acinetobacter_baumannii_AB_2008_23_07_01_7__.RAST.CDS.2505 or Acinetobacter_baumannii_AB_2008_23_07_01_7__.RAST.CDS.3841 or Acinetobacter_baumannii_AB_2008_23_07_01_7__.RAST.CDS.3419 | -